Phenylalanine, tyrosine and tryptophan biosynthesis in Lactiplantibacillus plantarum
Subsystem of Lactobacillus plantarum strain K36 (Tjmoutinho/Lactobacillus), a genome-scale metabolic model of Lactiplantibacillus plantarum. It holds 16 reactions and 15 genes.
The model file names no subsystems; reactions are grouped by the subsystem or pathway that their identifiers have in BiGG, VMH, KEGG or MetaCyc, so a group may be only a fragment of its pathway.

1. ATP:shikimate 3-phosphotransferase (rxn01739_c), EC 2.7.1.71
   ATP + Shikimate <-> ADP + H+ + 3-phosphoshikimate  (cytosol)
   Genes: 1590_._350_._peg_._2642

2. Phosphoenolpyruvate:3-phosphoshikimate 5-O-(1-carboxyvinyl)-transferase (rxn02476_c), EC 2.5.1.19
   Phosphoenolpyruvate + 3-phosphoshikimate -> Phosphate + 5-O--1-Carboxyvinyl-3-phosphoshikimate  (cytosol)

3. 5-O-(1-Carboxyvinyl)-3-phosphoshikimate phosphate-lyase (chorismate-forming) (rxn01255_c), EC 4.2.3.5
   5-O--1-Carboxyvinyl-3-phosphoshikimate -> Phosphate + Chorismate  (cytosol)
   Genes: 1590_._350_._peg_._2646

4. Chorismate pyruvate-lyase (amino-accepting) (rxn00727_c), EC 4.1.3.27
   L-Glutamine + Chorismate -> Pyruvate + L-Glutamate + H+ + Anthranilate  (cytosol)
   Genes: 1590_._350_._peg_._1380

5. N-(5-Phospho-D-ribosyl)anthranilate:pyrophosphate phosphoribosyl-transferase (rxn00791_c), EC 2.4.2.18
   Anthranilate + PRPP -> PPi + H+ + N-5-phosphoribosyl-anthranilate  (cytosol)
   Genes: 1590_._350_._peg_._1382

6. N-(5-Phospho-beta-D-ribosyl)anthranilate ketol-isomerase (rxn02508_c), EC 5.3.1.24
   N-5-phosphoribosyl-anthranilate <-> 1-(2-carboxyphenylamino)-1-deoxyribulose 5-phosphate  (cytosol)
   Genes: 1590_._350_._peg_._1384

7. 1-(2-Carboxyphenylamino)-1-deoxy-D-ribulose-5-phosphate carboxy-lyase(cyclizing) (rxn02507_c), EC 4.1.1.48
   H+ + 1-(2-carboxyphenylamino)-1-deoxyribulose 5-phosphate -> H2O + CO2 + Indoleglycerol phosphate  (cytosol)
   Genes: 1590_._350_._peg_._1383

8. (1S,2R)-1-C-(indol-3-yl)glycerol 3-phosphate D-glyceraldehyde-3-phosphate-lyase (rxn01682_c), EC 4.1.2.8, 4.2.1.20
   Indoleglycerol phosphate <-> Glyceraldehyde3-phosphate + indol  (cytosol)
   Genes: 1590_._350_._peg_._1385 and 1590_._350_._peg_._1386

9. L-serine hydro-lyase (adding indole; L-tryptophan-forming) (rxn00474_c), EC 4.2.1.122, 4.2.1.20
   L-Serine + indol -> H2O + L-Tryptophan  (cytosol)
   Genes: 1590_._350_._peg_._1385 and 1590_._350_._peg_._1386

10. chorismate pyruvate-lyase (amino-accepting; anthranilate-forming) (rxn00726_c), EC 4.1.3.27
   NH3 + Chorismate -> H2O + Pyruvate + H+ + Anthranilate  (cytosol)
   Genes: 1590_._350_._peg_._1380

11. Prephenate:NAD+ oxidoreductase(decarboxylating) (rxn01268_c), EC 1.3.1.12
   NAD + Prephenate -> NADH + CO2 + p-hydroxyphenylpyruvate  (cytosol)
   Genes: 1590_._350_._peg_._2643

12. Prephenate:NADP+ oxidoreductase(decarboxylating) (rxn01269_c), EC 1.3.1.13
   NADP + Prephenate -> NADPH + CO2 + p-hydroxyphenylpyruvate  (cytosol)
   Genes: 1590_._350_._peg_._2643

13. Shikimate:NADP+ 3-oxidoreductase (rxn01740_c), EC 1.1.1.25, 1.1.1.282
   NADP + Shikimate <-> NADPH + H+ + 3-Dehydroshikimate  (cytosol)
   Genes: 1590_._350_._peg_._2880 or 1590_._350_._peg_._2883 or 1590_._350_._peg_._2884

14. Phosphoenolpyruvate:D-erythrose-4-phosphate C-(1-carboxyvinyl)transferase (phosphate hydrolysing, 2-carboxy-2-oxoethyl-forming) (rxn01332_c), EC 2.5.1.54, 4.1.2.15
   H2O + Phosphoenolpyruvate + D-Erythrose4-phosphate -> Phosphate + DAHP  (cytosol)
   Genes: 1590_._350_._peg_._1031

15. 2-Dehydro-3-deoxy-D-arabino-heptonate 7-phosphate phosphate-lyase (cyclyzing) (rxn02212_c), EC 4.2.3.4
   DAHP -> Phosphate + 5-Dehydroquinate  (cytosol)
   Genes: 1590_._350_._peg_._1032

16. 3-Dehydroquinate hydro-lyase (rxn02213_c), EC 4.2.1.10
   5-Dehydroquinate -> H2O + 3-Dehydroshikimate  (cytosol)
   Genes: 1590_._350_._peg_._2879

Genes: 1590_._350_._peg_._1385, 1590_._350_._peg_._1386, 1590_._350_._peg_._2642, 1590_._350_._peg_._2643, 1590_._350_._peg_._1032, 1590_._350_._peg_._1380, 1590_._350_._peg_._2880, 1590_._350_._peg_._2883, 1590_._350_._peg_._2884, 1590_._350_._peg_._2646, 1590_._350_._peg_._1384, 1590_._350_._peg_._1382, 1590_._350_._peg_._2879, 1590_._350_._peg_._1031, 1590_._350_._peg_._1383